One subsystem of Sco4_ver4 (Streptomyces_coelicolor-GEM), a genome-scale metabolic model of Streptomyces coelicolor A3(2): 238 reactions and 57 genes (part 2 of 2).

reaction | equation | compartment | EC | gene rule | PMID
3-hydroxyacyl-[acyl-carrier-protein] dehydratase (ante-iso-C17:0) | (R)-3-Hydroxyante-isoheptadecanoyl-[acyl-carrier protein] => H2O + trans-ante-isoheptadec-2-enoyl-[acyl-carrier protein] | cytoplasm | 4.2.1.58 | - | -
enoyl-[acyl-carrier-protein] reductase (NADH) (ante-iso-C17:0) | H+ + NADH + trans-ante-isoheptadec-2-enoyl-[acyl-carrier protein] => NAD+ + Ante-isoheptadecanoyl-ACP (ante-iso-C17:0ACP) | cytoplasm | 1.3.1.9 | x(227) | -
enoyl-[acyl-carrier-protein] reductase (NADPH) (ante-iso-C17:0) | NADPH + H+ + trans-ante-isoheptadec-2-enoyl-[acyl-carrier protein] => NADP+ + Ante-isoheptadecanoyl-ACP (ante-iso-C17:0ACP) | cytoplasm | 1.3.1.10 | x(227) | -
enoyl-[acyl-carrier-protein] reductase (NADPH) (ante-iso-C15:0) | NADPH + H+ + trans-ante-isopentadec-2-enoyl-[acyl-carrier protein] => NADP+ + Ante-isopentadecanoyl-ACP (ante-iso-C15:0ACP) | cytoplasm | 1.3.1.10 | x(227) | -
enoyl-[acyl-carrier-protein] reductase (NADPH) (ante-iso-C13:0) | NADPH + H+ + trans-ante-isotridec-2-enoyl-[acyl-carrier protein] => NADP+ + Ante-isotridecanoyl-ACP (ante-iso-C13:0ACP) | cytoplasm | 1.3.1.10 | x(227) | -
enoyl-[acyl-carrier-protein] reductase (NADPH) (ante-iso-C11:0) | NADPH + H+ + trans-ante-isoundec-2-enoyl-[acyl-carrier protein] => NADP+ + Ante-isoundecanoyl-ACP (ante-iso-C11:0ACP) | cytoplasm | 1.3.1.10 | x(227) | -
enoyl-[acyl-carrier-protein] reductase (NADPH) (ante-iso-C9:0) | NADPH + H+ + trans-ante-isonon-2-enoyl-[acyl-carrier protein] => NADP+ + Ante-isononanoyl-ACP (ante-iso-C9:0ACP) | cytoplasm | 1.3.1.10 | x(227) | -
enoyl-[acyl-carrier-protein] reductase (NADPH) (ante-iso-C7:0) | NADPH + H+ + trans-ante-isohep-2-enoyl-[acyl-carrier protein] => NADP+ + Ante-isoheptanoyl-ACP (ante-iso-C7:0ACP) | cytoplasm | 1.3.1.10 | x(227) | -
3-oxoacyl-[acyl-carrier-protein] synthase (iso-C6:0) | H+ + Malonyl-[acyl-carrier protein] + Isobutyryl-ACP (iso-C4:0ACP) => CO2 + 3-Oxoisohexanoyl-[acyl-carrier protein] + acyl carrier protein | cytoplasm | 2.3.1.41 | x(42) or or or x(361) or or or x(130) | -
3-oxoacyl-[acyl-carrier-protein] reductase (iso-C6:0) | NADPH + H+ + 3-Oxoisohexanoyl-[acyl-carrier protein] <=> NADP+ + (R)-3-Hydroxyisohexanoyl-[acyl-carrier protein] | cytoplasm | 1.1.1.100 | x(228) or or or x(143) or or or x(144) or or or x(674) or or or x(232) or or or x(710) or or or x(19) | -
3-hydroxyacyl-[acyl-carrier-protein] dehydratase (iso-C6:0) | (R)-3-Hydroxyisohexanoyl-[acyl-carrier protein] => H2O + trans-isohex-2-enoyl-[acyl-carrier protein] | cytoplasm | 4.2.1.58 | - | -
enoyl-[acyl-carrier-protein] reductase (NADH) (iso-C6:0) | H+ + NADH + trans-isohex-2-enoyl-[acyl-carrier protein] => NAD+ + Isohexanoyl-ACP (iso-C6:0ACP) | cytoplasm | 1.3.1.9 | x(227) | -
3-oxoacyl-[acyl-carrier-protein] synthase (iso-C8:0) | H+ + Malonyl-[acyl-carrier protein] + Isohexanoyl-ACP (iso-C6:0ACP) => CO2 + 3-Oxoisooctanoyl-[acyl-carrier protein] + acyl carrier protein | cytoplasm | 2.3.1.41 | x(42) or or or x(361) or or or x(130) | -
3-oxoacyl-[acyl-carrier-protein] reductase (iso-C8:0) | NADPH + H+ + 3-Oxoisooctanoyl-[acyl-carrier protein] <=> NADP+ + (R)-3-Hydroxyisooctanoyl-[acyl-carrier protein] | cytoplasm | 1.1.1.100 | x(228) or or or x(143) or or or x(144) or or or x(674) or or or x(232) or or or x(710) or or or x(19) | -
3-hydroxyacyl-[acyl-carrier-protein] dehydratase (iso-C8:0) | (R)-3-Hydroxyisooctanoyl-[acyl-carrier protein] => H2O + trans-isooct-2-enoyl-[acyl-carrier protein] | cytoplasm | 4.2.1.58 | - | -
enoyl-[acyl-carrier-protein] reductase (NADH) (iso-C8:0) | H+ + NADH + trans-isooct-2-enoyl-[acyl-carrier protein] => NAD+ + Isooctanoyl-ACP (iso-C8:0ACP) | cytoplasm | 1.3.1.9 | x(227) | -
3-oxoacyl-[acyl-carrier-protein] synthase (iso-C10:0) | H+ + Malonyl-[acyl-carrier protein] + Isooctanoyl-ACP (iso-C8:0ACP) => CO2 + 3-Oxoisodecanoyl-[acyl-carrier protein] + acyl carrier protein | cytoplasm | 2.3.1.41 | x(42) or or or x(361) or or or x(130) | -
3-oxoacyl-[acyl-carrier-protein] reductase (iso-C10:0) | NADPH + H+ + 3-Oxoisodecanoyl-[acyl-carrier protein] <=> NADP+ + (R)-3-Hydroxyisodecanoyl-[acyl-carrier protein] | cytoplasm | 1.1.1.100 | x(228) or or or x(143) or or or x(144) or or or x(674) or or or x(232) or or or x(710) or or or x(19) | -
3-hydroxyacyl-[acyl-carrier-protein] dehydratase (iso-C10:0) | (R)-3-Hydroxyisodecanoyl-[acyl-carrier protein] => H2O + trans-isodec-2-enoyl-[acyl-carrier protein] | cytoplasm | 4.2.1.58 | - | -
enoyl-[acyl-carrier-protein] reductase (NADH) (iso-C10:0) | H+ + NADH + trans-isodec-2-enoyl-[acyl-carrier protein] => NAD+ + Isodecanoyl-ACP (iso-C10:0ACP) | cytoplasm | 1.3.1.9 | x(227) | -
3-oxoacyl-[acyl-carrier-protein] synthase (iso-C12:0) | H+ + Malonyl-[acyl-carrier protein] + Isodecanoyl-ACP (iso-C10:0ACP) => CO2 + 3-Oxoisododecanoyl-[acyl-carrier protein] + acyl carrier protein | cytoplasm | 2.3.1.41 | x(42) or or or x(361) or or or x(130) | -
3-oxoacyl-[acyl-carrier-protein] reductase (iso-C12:0) | NADPH + H+ + 3-Oxoisododecanoyl-[acyl-carrier protein] <=> NADP+ + (R)-3-Hydroxyisododecanoyl-[acyl-carrier protein] | cytoplasm | 1.1.1.100 | x(228) or or or x(143) or or or x(144) or or or x(674) or or or x(232) or or or x(710) or or or x(19) | -
3-hydroxyacyl-[acyl-carrier-protein] dehydratase (iso-C12:0) | (R)-3-Hydroxyisododecanoyl-[acyl-carrier protein] => H2O + trans-isododec-2-enoyl-[acyl-carrier protein] | cytoplasm | 4.2.1.58 | - | -
enoyl-[acyl-carrier-protein] reductase (NADH) (iso-C12:0) | H+ + NADH + trans-isododec-2-enoyl-[acyl-carrier protein] => NAD+ + Isododecanoyl-ACP (iso-C12:0ACP) | cytoplasm | 1.3.1.9 | x(227) | -
3-oxoacyl-[acyl-carrier-protein] synthase (iso-C14:0) | H+ + Malonyl-[acyl-carrier protein] + Isododecanoyl-ACP (iso-C12:0ACP) => CO2 + 3-Oxoisotetradecanoyl-[acyl-carrier protein] + acyl carrier protein | cytoplasm | 2.3.1.41 | x(42) or or or x(361) or or or x(130) | -
3-oxoacyl-[acyl-carrier-protein] reductase (iso-C14:0) | NADPH + H+ + 3-Oxoisotetradecanoyl-[acyl-carrier protein] <=> NADP+ + (R)-3-Hydroxyisotetradecanoyl-[acyl-carrier protein] | cytoplasm | 1.1.1.100 | x(228) or or or x(143) or or or x(144) or or or x(674) or or or x(232) or or or x(710) or or or x(19) | -
3-hydroxyacyl-[acyl-carrier-protein] dehydratase (iso-C14:0) | (R)-3-Hydroxyisotetradecanoyl-[acyl-carrier protein] => H2O + trans-isoetradec-2-enoyl-[acyl-carrier protein] | cytoplasm | 4.2.1.58 | - | -
enoyl-[acyl-carrier-protein] reductase (NADH) (iso-C14:0) | H+ + NADH + trans-isoetradec-2-enoyl-[acyl-carrier protein] => NAD+ + Isomyristoyl-ACP (iso-C14:0ACP) | cytoplasm | 1.3.1.9 | x(227) | -
3-oxoacyl-[acyl-carrier-protein] synthase (iso-C16:0) | H+ + Malonyl-[acyl-carrier protein] + Isomyristoyl-ACP (iso-C14:0ACP) => CO2 + 3-Oxoisohexadecanoyl-[acyl-carrier protein] + acyl carrier protein | cytoplasm | 2.3.1.41 | x(42) or or or x(361) or or or x(130) | -
3-oxoacyl-[acyl-carrier-protein] reductase (iso-C16:0) | NADPH + H+ + 3-Oxoisohexadecanoyl-[acyl-carrier protein] <=> NADP+ + R-3-hydroxyisopalmitoyl-[acyl-carrier protein] | cytoplasm | 1.1.1.100 | x(228) or or or x(143) or or or x(144) or or or x(674) or or or x(232) or or or x(710) or or or x(19) | -
3-hydroxyacyl-[acyl-carrier-protein] dehydratase (iso-C16:0) | R-3-hydroxyisopalmitoyl-[acyl-carrier protein] => H2O + trans-isohexadec-2-enoyl-[acyl-carrier protein] | cytoplasm | 4.2.1.58 | - | -
enoyl-[acyl-carrier-protein] reductase (NADH) (iso-C16:0) | H+ + NADH + trans-isohexadec-2-enoyl-[acyl-carrier protein] => NAD+ + Isopalmitoyl-ACP (iso-C16:0ACP) | cytoplasm | 1.3.1.9 | x(227) | -
3-oxoacyl-[acyl-carrier-protein] synthase (iso-C18:0) | H+ + Malonyl-[acyl-carrier protein] + Isopalmitoyl-ACP (iso-C16:0ACP) => CO2 + 3-Oxoisooctadecanoyl-[acyl-carrier protein] + acyl carrier protein | cytoplasm | 2.3.1.41 | x(42) or or or x(361) or or or x(130) | -
3-oxoacyl-[acyl-carrier-protein] reductase (iso-C18:0) | NADPH + H+ + 3-Oxoisooctadecanoyl-[acyl-carrier protein] <=> NADP+ + (R)-3-Hydroxyisooctadecanoyl-[acyl-carrier protein] | cytoplasm | 1.1.1.100 | x(228) or or or x(143) or or or x(144) or or or x(674) or or or x(232) or or or x(710) or or or x(19) | -
3-hydroxyacyl-[acyl-carrier-protein] dehydratase (iso-C18:0) | (R)-3-Hydroxyisooctadecanoyl-[acyl-carrier protein] => H2O + trans-isooctadec-2-enoyl-[acyl-carrier protein] | cytoplasm | 4.2.1.58 | - | -
enoyl-[acyl-carrier-protein] reductase (NADH) (iso-C18:0) | H+ + NADH + trans-isooctadec-2-enoyl-[acyl-carrier protein] => NAD+ + Isooctadecanoyl-ACP (iso-C18:0ACP) | cytoplasm | 1.3.1.9 | x(227) | -
enoyl-[acyl-carrier-protein] reductase (NADPH) (iso-C18:0) | NADPH + H+ + trans-isooctadec-2-enoyl-[acyl-carrier protein] => NADP+ + Isooctadecanoyl-ACP (iso-C18:0ACP) | cytoplasm | 1.3.1.10 | x(227) | -
enoyl-[acyl-carrier-protein] reductase (NADPH) (iso-C16:0) | NADPH + H+ + trans-isohexadec-2-enoyl-[acyl-carrier protein] => NADP+ + Isopalmitoyl-ACP (iso-C16:0ACP) | cytoplasm | 1.3.1.10 | x(227) | -
enoyl-[acyl-carrier-protein] reductase (NADPH) (iso-C14:0) | NADPH + H+ + trans-isoetradec-2-enoyl-[acyl-carrier protein] => NADP+ + Isomyristoyl-ACP (iso-C14:0ACP) | cytoplasm | 1.3.1.10 | x(227) | -
enoyl-[acyl-carrier-protein] reductase (NADPH) (iso-C12:0) | NADPH + H+ + trans-isododec-2-enoyl-[acyl-carrier protein] => NADP+ + Isododecanoyl-ACP (iso-C12:0ACP) | cytoplasm | 1.3.1.10 | x(227) | -
enoyl-[acyl-carrier-protein] reductase (NADPH) (iso-C10:0) | NADPH + H+ + trans-isodec-2-enoyl-[acyl-carrier protein] => NADP+ + Isodecanoyl-ACP (iso-C10:0ACP) | cytoplasm | 1.3.1.10 | x(227) | -
enoyl-[acyl-carrier-protein] reductase (NADPH) (iso-C8:0) | NADPH + H+ + trans-isooct-2-enoyl-[acyl-carrier protein] => NADP+ + Isooctanoyl-ACP (iso-C8:0ACP) | cytoplasm | 1.3.1.10 | x(227) | -
enoyl-[acyl-carrier-protein] reductase (NADPH) (iso-C6:0) | NADPH + H+ + trans-isohex-2-enoyl-[acyl-carrier protein] => NADP+ + Isohexanoyl-ACP (iso-C6:0ACP) | cytoplasm | 1.3.1.10 | x(227) | -
3-oxoacyl-[acyl-carrier-protein] synthase (iso-C7:0) | H+ + Malonyl-[acyl-carrier protein] + Isovaleryl-ACP (iso-C5:0ACP) => CO2 + 3-Oxoisoheptanoyl-[acyl-carrier protein] + acyl carrier protein | cytoplasm | 2.3.1.41 | x(42) or or or x(361) or or or x(130) | -
3-oxoacyl-[acyl-carrier-protein] reductase (iso-C7:0) | NADPH + H+ + 3-Oxoisoheptanoyl-[acyl-carrier protein] <=> NADP+ + (R)-3-Hydroxyisoheptanoyl-[acyl-carrier protein] | cytoplasm | 1.1.1.100 | x(228) or or or x(143) or or or x(144) or or or x(674) or or or x(232) or or or x(710) or or or x(19) | -
3-hydroxyacyl-[acyl-carrier-protein] dehydratase (iso-C7:0) | (R)-3-Hydroxyisoheptanoyl-[acyl-carrier protein] => H2O + trans-isohep-2-enoyl-[acyl-carrier protein] | cytoplasm | 4.2.1.58 | - | -
enoyl-[acyl-carrier-protein] reductase (NADH) (iso-C7:0) | H+ + NADH + trans-isohep-2-enoyl-[acyl-carrier protein] => NAD+ + Isoheptanoyl-ACP (iso-C7:0ACP) | cytoplasm | 1.3.1.9 | x(227) | -
3-oxoacyl-[acyl-carrier-protein] synthase (iso-C9:0) | H+ + Malonyl-[acyl-carrier protein] + Isoheptanoyl-ACP (iso-C7:0ACP) => CO2 + 3-Oxoisononanoyl-[acyl-carrier protein] + acyl carrier protein | cytoplasm | 2.3.1.41 | x(42) or or or x(361) or or or x(130) | -
3-oxoacyl-[acyl-carrier-protein] reductase (iso-C9:0) | NADPH + H+ + 3-Oxoisononanoyl-[acyl-carrier protein] <=> NADP+ + (R)-3-Hydroxyisononanoyl-[acyl-carrier protein] | cytoplasm | 1.1.1.100 | x(228) or or or x(143) or or or x(144) or or or x(674) or or or x(232) or or or x(710) or or or x(19) | -
3-hydroxyacyl-[acyl-carrier-protein] dehydratase (iso-C9:0) | (R)-3-Hydroxyisononanoyl-[acyl-carrier protein] => H2O + trans-isonon-2-enoyl-[acyl-carrier protein] | cytoplasm | 4.2.1.58 | - | -
enoyl-[acyl-carrier-protein] reductase (NADH) (iso-C9:0) | H+ + NADH + trans-isonon-2-enoyl-[acyl-carrier protein] => NAD+ + Isononanoyl-ACP (iso-C9:0ACP) | cytoplasm | 1.3.1.9 | x(227) | -
3-oxoacyl-[acyl-carrier-protein] synthase (iso-C11:0) | H+ + Malonyl-[acyl-carrier protein] + Isononanoyl-ACP (iso-C9:0ACP) => CO2 + 3-Oxoisoundecanoyl-[acyl-carrier protein] + acyl carrier protein | cytoplasm | 2.3.1.41 | x(42) or or or x(361) or or or x(130) | -
3-oxoacyl-[acyl-carrier-protein] reductase (iso-C11:0) | NADPH + H+ + 3-Oxoisoundecanoyl-[acyl-carrier protein] <=> NADP+ + (R)-3-Hydroxyisoundecanoyl-[acyl-carrier protein] | cytoplasm | 1.1.1.100 | x(228) or or or x(143) or or or x(144) or or or x(674) or or or x(232) or or or x(710) or or or x(19) | -
3-hydroxyacyl-[acyl-carrier-protein] dehydratase (iso-C11:0) | (R)-3-Hydroxyisoundecanoyl-[acyl-carrier protein] => H2O + trans-isoundec-2-enoyl-[acyl-carrier protein] | cytoplasm | 4.2.1.58 | - | -
enoyl-[acyl-carrier-protein] reductase (NADH) (iso-C11:0) | H+ + NADH + trans-isoundec-2-enoyl-[acyl-carrier protein] => NAD+ + Isoundecanoyl-ACP (iso-C11:0ACP) | cytoplasm | 1.3.1.9 | x(227) | -
3-oxoacyl-[acyl-carrier-protein] synthase (iso-C13:0) | H+ + Malonyl-[acyl-carrier protein] + Isoundecanoyl-ACP (iso-C11:0ACP) => CO2 + 3-Oxoisotridecanoyl-[acyl-carrier protein] + acyl carrier protein | cytoplasm | 2.3.1.41 | x(42) or or or x(361) or or or x(130) | -
3-oxoacyl-[acyl-carrier-protein] reductase (iso-C13:0) | NADPH + H+ + 3-Oxoisotridecanoyl-[acyl-carrier protein] <=> NADP+ + (R)-3-Hydroxyisotridecanoyl-[acyl-carrier protein] | cytoplasm | 1.1.1.100 | x(228) or or or x(143) or or or x(144) or or or x(674) or or or x(232) or or or x(710) or or or x(19) | -
3-hydroxyacyl-[acyl-carrier-protein] dehydratase (iso-C13:0) | (R)-3-Hydroxyisotridecanoyl-[acyl-carrier protein] => H2O + trans-isotridec-2-enoyl-[acyl-carrier protein] | cytoplasm | 4.2.1.58 | - | -
enoyl-[acyl-carrier-protein] reductase (NADH) (iso-C13:0) | H+ + NADH + trans-isotridec-2-enoyl-[acyl-carrier protein] => NAD+ + Isotridecanoyl-ACP (iso-C13:0ACP) | cytoplasm | 1.3.1.9 | x(227) | -
3-oxoacyl-[acyl-carrier-protein] synthase (iso-C15:0) | H+ + Malonyl-[acyl-carrier protein] + Isotridecanoyl-ACP (iso-C13:0ACP) => CO2 + 3-Oxoisopentadecanoyl-[acyl-carrier protein] + acyl carrier protein | cytoplasm | 2.3.1.41 | x(42) or or or x(361) or or or x(130) | -
3-oxoacyl-[acyl-carrier-protein] reductase (iso-C15:0) | NADPH + H+ + 3-Oxoisopentadecanoyl-[acyl-carrier protein] <=> NADP+ + (R)-3-Hydroxyisopentadecanoyl-[acyl-carrier protein] | cytoplasm | 1.1.1.100 | x(228) or or or x(143) or or or x(144) or or or x(674) or or or x(232) or or or x(710) or or or x(19) | -
3-hydroxyacyl-[acyl-carrier-protein] dehydratase (iso-C15:0) | (R)-3-Hydroxyisopentadecanoyl-[acyl-carrier protein] => H2O + trans-isopentadec-2-enoyl-[acyl-carrier protein] | cytoplasm | 4.2.1.58 | - | -
enoyl-[acyl-carrier-protein] reductase (NADH) (iso-C15:0) | H+ + NADH + trans-isopentadec-2-enoyl-[acyl-carrier protein] => NAD+ + Isopentadecanoyl-ACP (iso-C15:0ACP) | cytoplasm | 1.3.1.9 | x(227) | -
3-oxoacyl-[acyl-carrier-protein] synthase (iso-C17:0) | H+ + Malonyl-[acyl-carrier protein] + Isopentadecanoyl-ACP (iso-C15:0ACP) => CO2 + 3-Oxoisoheptadecanoyl-[acyl-carrier protein] + acyl carrier protein | cytoplasm | 2.3.1.41 | x(42) or or or x(361) or or or x(130) | -
3-oxoacyl-[acyl-carrier-protein] reductase (iso-C17:0) | NADPH + H+ + 3-Oxoisoheptadecanoyl-[acyl-carrier protein] <=> NADP+ + (R)-3-Hydroxyisoheptadecanoyl-[acyl-carrier protein] | cytoplasm | 1.1.1.100 | x(228) or or or x(143) or or or x(144) or or or x(674) or or or x(232) or or or x(710) or or or x(19) | -
3-hydroxyacyl-[acyl-carrier-protein] dehydratase (iso-C17:0) | (R)-3-Hydroxyisoheptadecanoyl-[acyl-carrier protein] => H2O + trans-isoheptadec-2-enoyl-[acyl-carrier protein] | cytoplasm | 4.2.1.58 | - | -
enoyl-[acyl-carrier-protein] reductase (NADH) (iso-C17:0) | H+ + NADH + trans-isoheptadec-2-enoyl-[acyl-carrier protein] => NAD+ + Isoheptadecanoyl-ACP (iso-C17:0ACP) | cytoplasm | 1.3.1.9 | x(227) | -
enoyl-[acyl-carrier-protein] reductase (NADPH) (iso-C17:0) | NADPH + H+ + trans-isoheptadec-2-enoyl-[acyl-carrier protein] => NADP+ + Isoheptadecanoyl-ACP (iso-C17:0ACP) | cytoplasm | 1.3.1.10 | x(227) | -
enoyl-[acyl-carrier-protein] reductase (NADPH) (iso-C15:0) | NADPH + H+ + trans-isopentadec-2-enoyl-[acyl-carrier protein] => NADP+ + Isopentadecanoyl-ACP (iso-C15:0ACP) | cytoplasm | 1.3.1.10 | x(227) | -
enoyl-[acyl-carrier-protein] reductase (NADPH) (iso-C13:0) | NADPH + H+ + trans-isotridec-2-enoyl-[acyl-carrier protein] => NADP+ + Isotridecanoyl-ACP (iso-C13:0ACP) | cytoplasm | 1.3.1.10 | x(227) | -
enoyl-[acyl-carrier-protein] reductase (NADPH) (iso-C11:0) | NADPH + H+ + trans-isoundec-2-enoyl-[acyl-carrier protein] => NADP+ + Isoundecanoyl-ACP (iso-C11:0ACP) | cytoplasm | 1.3.1.10 | x(227) | -
enoyl-[acyl-carrier-protein] reductase (NADPH) (iso-C9:0) | NADPH + H+ + trans-isonon-2-enoyl-[acyl-carrier protein] => NADP+ + Isononanoyl-ACP (iso-C9:0ACP) | cytoplasm | 1.3.1.10 | x(227) | -
enoyl-[acyl-carrier-protein] reductase (NADPH) (iso-C7:0) | NADPH + H+ + trans-isohep-2-enoyl-[acyl-carrier protein] => NADP+ + Isoheptanoyl-ACP (iso-C7:0ACP) | cytoplasm | 1.3.1.10 | x(227) | -
Ethanolamine ammonia-lyase | Ethanolamine => Ammonium + Acetaldehyde | cytoplasm | 4.3.1.7 | - | -
glucosamine-1-phosphate N-acetyltransferase | Acetyl-CoA + D-Glucosamine 1-phosphate => CoA + H+ + N-Acetyl-D-glucosamine 1-phosphate | cytoplasm | 2.3.1.157 | x(479) | -
UDP-N-acetylglucosamine diphosphorylase | H+ + N-Acetyl-D-glucosamine 1-phosphate + UTP => Diphosphate + UDP-N-acetyl-D-glucosamine | cytoplasm | 2.7.7.23 | x(479) | -
UDP-N-acetylglucosamine 2-epimerase | UDP-N-acetyl-D-glucosamine <=> UDP-N-acetyl-D-mannosamine | cytoplasm | 5.1.3.14 | - | -
UDP-N-acetyl-D-mannosamine oxidoreductase | H2O + 2 NAD+ + UDP-N-acetyl-D-mannosamine => 3 H+ + 2 NADH + UDP-N-acetyl-D-mannosaminouronate | cytoplasm | 1.1.1.336 | x(720) or or or x(778) | -
UDP-N-acetylglucosamine 1-carboxyvinyltransferase | Phosphoenolpyruvate + UDP-N-acetyl-D-glucosamine => Phosphate + UDP-N-acetyl-3-O-(1-carboxyvinyl)-D-glucosamine | cytoplasm | 2.5.1.7 | x(455) or or or x(968) | -
UDP-N-acetylenolpyruvoylglucosamine reductase | NADPH + H+ + UDP-N-acetyl-3-O-(1-carboxyvinyl)-D-glucosamine => NADP+ + UDP-N-acetylmuramate | cytoplasm | 1.1.1.158 | x(707) | -
UDP-N-acetylmuramoyl-L-alanine synthetase | L-Alanine + ATP + UDP-N-acetylmuramate => H+ + ADP + Phosphate + UDP-N-acetylmuramoyl-L-alanine | cytoplasm | 6.3.2.8 | x(983) | -
UDP-N-acetylmuramoyl-L-alanyl-D-glutamate synthetase | ATP + D-Glutamate + UDP-N-acetylmuramoyl-L-alanine => H+ + ADP + Phosphate + UDP-N-acetylmuramoyl-L-alanyl-D-glutamate | cytoplasm | 6.3.2.9 | x(308) | -
UDP-N-acetylmuramoyl-L-alanyl-D-glutamyl-meso-2,6-diaminopimelate synthetase | ATP + meso-2,6-Diaminoheptanedioate + UDP-N-acetylmuramoyl-L-alanyl-D-glutamate => H+ + ADP + Phosphate + UDP-N-acetylmuramoyl-L-alanyl-D-gamma-glutamyl-meso-2,6-diaminopimelate | cytoplasm | 6.3.2.13 | x(311) | -
UDP-N-acetylmuramoyl-L-alanyl-D-glutamyl-meso-2,6-diaminopimeloyl-D-alanyl-D-alanine synthetase | ATP + D-Alanyl-D-alanine + UDP-N-acetylmuramoyl-L-alanyl-D-gamma-glutamyl-meso-2,6-diaminopimelate => H+ + ADP + Phosphate + UDP-N-acetylmuramoyl-L-alanyl-D-glutamyl-meso-2,6-diaminopimeloyl-D-alanyl-D-alanine | cytoplasm | 6.3.2.15 | x(310) | -
phospho-N-acetylmuramoyl-pentapeptide-transferase (meso-2,6-diaminopimelate) | Undecaprenyl phosphate + UDP-N-acetylmuramoyl-L-alanyl-D-glutamyl-meso-2,6-diaminopimeloyl-D-alanyl-D-alanine => Undecaprenyl-diphospho-N-acetylmuramoyl-L-alanyl-D-glutamyl-meso-2,6-diaminopimeloyl-D-alanyl-D-alanine + UMP | cytoplasm | 2.7.8.13 | x(309) | -
UDP-N-acetylglucosamine-N-acetylmuramyl-(pentapeptide)pyrophosphoryl-undecaprenol N-acetylglucosamine transferase | Undecaprenyl-diphospho-N-acetylmuramoyl-L-alanyl-D-glutamyl-meso-2,6-diaminopimeloyl-D-alanyl-D-alanine + UDP-N-acetyl-D-glucosamine => H+ + UDP + Undecaprenyl-diphospho-N-acetylmuramoyl-(N-acetylglucosamine)-L-ala-D-glu-meso-2,6-diaminopimeloyl-D-ala-D-ala | cytoplasm | 2.4.1.227 | x(307) | -
UTP-glucose-1-phosphate uridylyltransferase (irreversible) | H+ + D-Glucose 1-phosphate + UTP => Diphosphate + UDPglucose | cytoplasm | 2.7.7.9 | x(491) | -
UDPglucose 6-dehydrogenase | H2O + 2 NAD+ + UDPglucose => 3 H+ + 2 NADH + UDP-D-glucuronate | cytoplasm | 1.1.1.22 | x(466) | -
glutamine-fructose-6-phosphate transaminase | L-Glutamine + D-Fructose 6-phosphate => L-Glutamate + D-Glucosamine 6-phosphate | cytoplasm | 2.6.1.16 | x(430) or or or x(715) | -
phosphoglucosamine mutase | D-Glucosamine 1-phosphate <=> D-Glucosamine 6-phosphate | cytoplasm | 5.4.2.10 | x(713) | -
glutamate racemase | D-Glutamate <=> L-Glutamate | cytoplasm | 5.1.1.3 | x(100) | -
myo-inositol 1-phosphatase | H2O + 1D-myo-Inositol 1-phosphate => myo-Inositol + Phosphate | cytoplasm | 3.1.3.25 | x(943) | -
dTDPglucose 4,6-dehydratase | dTDPglucose => H2O + dTDP-4-dehydro-6-deoxy-D-glucose | cytoplasm | 4.2.1.46 | x(64) or or or x(1002) | -
dTDP-4-dehydrorhamnose 3,5-epimerase | dTDP-4-dehydro-6-deoxy-D-glucose => dTDP-4-dehydro-6-deoxy-L-mannose | cytoplasm | 5.1.3.13 | x(23) | -
dTDP-4-dehydrorhamnose reductase | NADPH + H+ + dTDP-4-dehydro-6-deoxy-L-mannose => NADP+ + dTDP-L-rhamnose | cytoplasm | 1.1.1.133 | x(1153) | -
undecaprenyl-diphosphatase | H2O + Undecaprenyl diphosphate => H+ + Phosphate + Undecaprenyl phosphate | cytoplasm | 3.6.1.27 | x(141) or or or x(1137) | -
D-alanine-D-alanine ligase | 2 D-Alanine + ATP => H+ + ADP + Phosphate + D-Alanyl-D-alanine | cytoplasm | 6.3.2.4 | x(889) | -
D-alanine-D-alanine dipeptidase | H2O + D-Alanyl-D-alanine => 2 D-Alanine | cytoplasm | 3.4.17.14 | x(570) | -
D-alanine-D-lactate ligase | D-Alanine + ATP + D-Lactate => H+ + ADP + Phosphate + D-Alanyl-D-lactate | cytoplasm | 6.3.2.4 | x(569) | -
fatty-acid-CoA thioesterase (decanoate) | H2O + Decanoyl-CoA (n-C10:0CoA) => CoA + H+ + Decanoate (n-C10:0) | cytoplasm | 3.1.2.2 | x(111) or or or x(422) | -
fatty-acid-CoA ligase (decanoate) | CoA + ATP + Decanoate (n-C10:0) => AMP + Diphosphate + Decanoyl-CoA (n-C10:0CoA) | cytoplasm | 6.2.1.3 | x(1004) or or or x(1003) or or or x(324) or or or x(364) or or or x(387) or or or x(409) or or or x(552) or or or x(623) or or or x(967) or or or x(1057) or or or x(1118) or or or x(1158) | -
fatty-acid-CoA thioesterase (dodecanoate) | H2O + Dodecanoyl-CoA (n-C12:0CoA) => CoA + H+ + Dodecanoate (n-C12:0) | cytoplasm | 3.1.2.2 | x(111) or or or x(422) | -
fatty-acid-CoA ligase (dodecanoate) | CoA + ATP + Dodecanoate (n-C12:0) => AMP + Diphosphate + Dodecanoyl-CoA (n-C12:0CoA) | cytoplasm | 6.2.1.3 | x(1004) or or or x(1003) or or or x(324) or or or x(364) or or or x(387) or or or x(409) or or or x(552) or or or x(623) or or or x(967) or or or x(1057) or or or x(1118) or or or x(1158) | -
fatty-acid-CoA thioesterase (tetradecanoate) | H2O + Tetradecanoyl-CoA (n-C14:0CoA) => CoA + H+ + tetradecanoate (n-C14:0) | cytoplasm | 3.1.2.2 | x(111) or or or x(422) | -
fatty-acid-CoA ligase (tetradecanoate) | CoA + ATP + tetradecanoate (n-C14:0) => AMP + Diphosphate + Tetradecanoyl-CoA (n-C14:0CoA) | cytoplasm | 6.2.1.3 | x(1004) or or or x(1003) or or or x(324) or or or x(364) or or or x(387) or or or x(409) or or or x(552) or or or x(623) or or or x(967) or or or x(1057) or or or x(1118) or or or x(1158) | -
fatty-acid-CoA thioesterase (tetradecenoate) | H2O + Tetradecenoyl-CoA (n-C14:1CoA) => CoA + H+ + tetradecenoate (n-C14:1) | cytoplasm | - | x(111) or or or x(422) | -
fatty-acid-CoA ligase (tetradecenoate) | CoA + ATP + tetradecenoate (n-C14:1) => AMP + Diphosphate + Tetradecenoyl-CoA (n-C14:1CoA) | cytoplasm | 6.2.1.3 | x(1004) or or or x(1003) or or or x(324) or or or x(364) or or or x(387) or or or x(409) or or or x(552) or or or x(623) or or or x(967) or or or x(1057) or or or x(1118) or or or x(1158) | -
fatty-acid-CoA thioesterase (hexadecanoate) | H2O + Palmitoyl-CoA (n-C16:0CoA) => CoA + H+ + Hexadecanoate (n-C16:0) | cytoplasm | 3.1.2.2, 3.1.2.22 | x(111) or or or x(422) | -
fatty-acid-CoA ligase (hexadecanoate) | CoA + ATP + Hexadecanoate (n-C16:0) => AMP + Diphosphate + Palmitoyl-CoA (n-C16:0CoA) | cytoplasm | 6.2.1.3 | x(1004) or or or x(1003) or or or x(324) or or or x(364) or or or x(387) or or or x(409) or or or x(552) or or or x(623) or or or x(967) or or or x(1057) or or or x(1118) or or or x(1158) | -
fatty-acid-CoA thioesterase (hexadecenoate) | H2O + Hexadecenoyl-CoA (n-C16:1CoA) => CoA + H+ + Hexadecenoate (n-C16:1) | cytoplasm | - | x(111) or or or x(422) | -
fatty-acid-CoA ligase (hexadecenoate) | CoA + ATP + Hexadecenoate (n-C16:1) => AMP + Diphosphate + Hexadecenoyl-CoA (n-C16:1CoA) | cytoplasm | 6.2.1.3 | x(1004) or or or x(1003) or or or x(324) or or or x(364) or or or x(387) or or or x(409) or or or x(552) or or or x(623) or or or x(967) or or or x(1057) or or or x(1118) or or or x(1158) | -
fatty-acid-CoA thioesterase (octadecanoate) | H2O + Stearoyl-CoA (n-C18:0CoA) => CoA + H+ + octadecanoate (n-C18:0) | cytoplasm | 3.1.2.2 | x(111) or or or x(422) | -
fatty-acid-CoA ligase (octadecanoate) | CoA + ATP + octadecanoate (n-C18:0) => AMP + Diphosphate + Stearoyl-CoA (n-C18:0CoA) | cytoplasm | 6.2.1.3 | x(1004) or or or x(1003) or or or x(324) or or or x(364) or or or x(387) or or or x(409) or or or x(552) or or or x(623) or or or x(967) or or or x(1057) or or or x(1118) or or or x(1158) | -
fatty-acid-CoA thioesterase (octadecenoate) | H2O + Octadecenoyl-CoA (n-C18:1CoA) => CoA + H+ + octadecenoate (n-C18:1) | cytoplasm | - | x(111) or or or x(422) | -
fatty-acid-CoA ligase (octadecenoate) | CoA + ATP + octadecenoate (n-C18:1) => AMP + Diphosphate + Octadecenoyl-CoA (n-C18:1CoA) | cytoplasm | 6.2.1.3 | x(1004) or or or x(1003) or or or x(324) or or or x(364) or or or x(387) or or or x(409) or or or x(552) or or or x(623) or or or x(967) or or or x(1057) or or or x(1118) or or or x(1158) | -
fatty-acid-CoA thioesterase (hexanoate) | H2O + Hexanoyl-CoA (n-C6:0CoA) => CoA + H+ + Hexanoate (n-C6:0) | cytoplasm | - | x(111) or or or x(422) | -
fatty-acid-CoA ligase (hexanoate) | CoA + ATP + Hexanoate (n-C6:0) => AMP + Diphosphate + Hexanoyl-CoA (n-C6:0CoA) | cytoplasm | 6.2.1.3 | x(1004) or or or x(1003) or or or x(324) or or or x(364) or or or x(387) or or or x(409) or or or x(552) or or or x(623) or or or x(967) or or or x(1057) or or or x(1118) or or or x(1158) | -
fatty-acid-CoA thioesterase (octanoate) | H2O + Octanoyl-CoA (n-C8:0CoA) => CoA + H+ + octanoate (n-C8:0) | cytoplasm | - | x(111) or or or x(422) | -
fatty-acid-CoA ligase (octanoate) | CoA + ATP + octanoate (n-C8:0) => AMP + Diphosphate + Octanoyl-CoA (n-C8:0CoA) | cytoplasm | 6.2.1.3 | x(1004) or or or x(1003) or or or x(324) or or or x(364) or or or x(387) or or or x(409) or or or x(552) or or or x(623) or or or x(967) or or or x(1057) or or or x(1118) or or or x(1158) | -
GDP-mannose phyrophosphatase | H2O + GDP-D-mannose => 2 H+ + D-Mannose 1-phosphate + GMP | cytoplasm | 3.6.1.-, 3.6.1.21 | x(15) | -
mannose-1-phosphate guanylyltransferase | H+ + D-Mannose 1-phosphate + GTP => Diphosphate + GDP-D-mannose | cytoplasm | 2.7.7.13 | x(146) or or or x(465) | -

Subsystem: Cell Envelope Biosynthesis